One subsystem of GCA_900475675.1 (dienerlab/2026_strain_course), a genome-scale metabolic model of an organism or community that the file does not name: 20 reactions.

- CoA + 3-Oxoadipyl-CoA => Acetyl-CoA + Succinyl-CoA in the cytosol. Succinyl-CoA:acetyl-CoA C-acyltransferase (EC 2.3.1.16, 2.3.1.9), no gene assigned. KEGG R00829; MetaNetX MNXR94967.
- 2 Acetyl-CoA <=> CoA + Acetoacetyl-CoA in the cytosol. Acetyl-CoA:acetyl-CoA C-acetyltransferase (EC 2.3.1.16, 2.3.1.9), no gene assigned. KEGG R00238; MetaNetX MNXR95194.
- Acetyl-CoA + Propionyl-CoA <=> CoA + 2-Methylacetoacetyl-CoA in the cytosol. acetyl-CoA:propanoyl-CoA 2-C-acetyltransferase (EC 2.3.1.16, 2.3.1.9), no gene assigned. KEGG R00927; MetaNetX MNXR95195.
- Acetyl-CoA + Butyryl-CoA <=> CoA + 3-Oxohexanoyl-CoA in the cytosol. butanoyl-CoA:acetyl-CoA C-butanoyltransferase (EC 2.3.1.16, 2.3.1.9), no gene assigned. KEGG R01177; MetaNetX MNXR95196.
- Acetyl-CoA + Octanoyl-CoA <=> CoA + 3-Oxodecanoyl-CoA in the cytosol. Octanoyl-CoA:acetyl-CoA C-acyltransferase (EC 2.3.1.16, 2.3.1.9), no gene assigned. KEGG R03778; MetaNetX MNXR95198.
- Acetyl-CoA + Myristoyl-CoA <=> CoA + 3-Oxopalmitoyl-CoA in the cytosol. myristoyl-CoA:acetylCoA C-myristoyltransferase (EC 2.3.1.16, 2.3.1.9), no gene assigned. KEGG R03991; MetaNetX MNXR95203.
- Acetyl-CoA + Decanoyl-CoA <=> CoA + 3-Oxododecanoyl-CoA in the cytosol. Decanoyl-CoA:acetyl-CoA C-acyltransferase (EC 2.3.1.16, 2.3.1.9), no gene assigned. KEGG R04742; MetaNetX MNXR95200.
- Acetyl-CoA + Hexanoyl-CoA <=> CoA + 3-Oxooctanoyl-CoA in the cytosol. Hexanoyl-CoA:acetyl-CoA C-acyltransferase (EC 2.3.1.16, 2.3.1.9), no gene assigned. KEGG R04747; MetaNetX MNXR109092.
- CoA + Benzoyl acetyl-CoA <=> H+ + Acetyl-CoA + Benzoyl-CoA in the cytosol. rxn03796 (EC 2.3.1.16, 2.3.1.9), no gene assigned. KEGG R05506; MetaNetX MNXR109642.
- Acetyl-CoA + Acyl-CoA <=> CoA + 3-Oxoacyl-CoA in the cytosol. Acyl-CoA:acetyl-CoA C-acyltransferase (EC 2.3.1.16, 2.3.1.9), no gene assigned. KEGG R00391; MetaNetX MNXR100928.
- Acetyl-CoA + Lauroyl-CoA <=> CoA + 3-Oxotetradecanoyl-CoA in the cytosol. Lauroyl-CoA:acetyl-CoA C-acyltransferase (EC 2.3.1.16, 2.3.1.9), no gene assigned. KEGG R03858; MetaNetX MNXR95201.
- Acetyl-CoA + OPC6-CoA <=> CoA + 3-Oxo-OPC8-CoA in the cytosol. rxn07681 (EC 2.3.1.16, 2.3.1.9), no gene assigned. KEGG R07891; MetaNetX MNXR111474.
- Acetyl-CoA + OPC4-CoA <=> CoA + 3-Oxo-OPC6-CoA in the cytosol. rxn07685 (EC 2.3.1.16, 2.3.1.9), no gene assigned. KEGG R07895; MetaNetX MNXR111478.
- Acetyl-CoA + (+)-7-Isojasmonic acid CoA <=> CoA + 3-Oxo-OPC4-CoA in the cytosol. rxn07689 (EC 2.3.1.16, 2.3.1.9), no gene assigned. KEGG R07899; MetaNetX MNXR111482.
- Acetyl-CoA + (4Z,7Z,10Z,13Z,16Z,19Z)-Docosahexaenoyl-CoA <=> CoA + (6Z,9Z,12Z,15Z,18Z,21Z)-3-Oxotetracosahexa-6,9,12,15,18,21-enoyl-CoA in the cytosol. rxn07727 (EC 2.3.1.16, 2.3.1.9), no gene assigned. KEGG R07937; MetaNetX MNXR111520.
- Acetyl-CoA + (4Z,7Z,10Z,13Z,16Z)-Docosapentaenoyl-CoA <=> CoA + (6Z,9Z,12Z,15Z,18Z)-3-Oxotetracosapenta-6,9,12,15,18-enoyl-CoA in the cytosol. rxn07743 (EC 2.3.1.16, 2.3.1.9), no gene assigned. KEGG R07953; MetaNetX MNXR111536.
- CoA + 7-Methyl-3-oxo-6-octenoyl-CoA <=> Acetyl-CoA + 5-Methylhex-4-enoyl-CoA in the cytosol. 7-methyl-3-oxo-6-octenoyl-CoA:acetyl-CoA C-acyltransferase (EC 2.3.1.16, 2.3.1.9), no gene assigned. KEGG R08091; MetaNetX MNXR111670.
- CoA + 5-Methyl-3-oxo-4-hexenoyl-CoA <=> H+ + Acetyl-CoA + Dimethylacryloyl-CoA in the cytosol. 3-methylcrotonyl-CoA:acetyl-CoA C-acyltransferase (EC 2.3.1.16, 2.3.1.9), no gene assigned. KEGG R08095; MetaNetX MNXR111674.
- CoA + 3alpha,7alpha-Dihydroxy-5beta-24-oxocholestanoyl-CoA => Propionyl-CoA + Chenodeoxyglycocholoyl-CoA in the cytosol. acetyl-CoA C-acyltransferase, putative / 3-ketoacyl-CoA thiolase, putative (EC 2.3.1.16, 2.3.1.9), no gene assigned.
- CoA + 3-Oxostearoyl-CoA => H+ + Acetyl-CoA + Palmitoyl-CoA in the cytosol. 3-ketoacyl-CoA thiolase (EC 2.3.1.16, 2.3.1.9), no gene assigned.

Subsystem: 2-methylpropene degradation